AGORA2 Enterococcus faecium LCT EF20: Starch and sucrose metabolism
Organism: Enterococcus faecium LCT EF20
19 reactions and 26 genes.

1. 1,4-beta-D-Glucan glucohydrolase (BGLA), EC 3.2.1.21
   cellobiose + Water -> 2 D-glucose  (cytosol)
   Genes: WP_002335587.1 or D448_RS0102200 or WP_002336091.1 or D448_RS0105960 or D448_RS0110680 or D448_RS0100800

2. D Glucose 1 phosphate D glucose 1 phosphate 6 phosphotransferase (G1PPT)
   2 D-Glucose 1-phosphate + proton <-> Alpha-D-Glucose 1,6-bisphosphate + D-glucose  (cytosol)
   Genes: WP_002293371.1

3. beta-glucosidase (methyl-alpha-D-glucoside) (MADGBG), EC 3.2.1.21
   Water + alpha-Methyl-D-glucoside <-> D-glucose + methanol  (cytosol)
   Genes: D448_RS0100800 or D448_RS0110680 or D448_RS0105960 or WP_002336091.1 or WP_002335587.1 or D448_RS0102200

4. beta-glucosidase (MBDGBG), EC 3.2.1.21
   Water + beta-Methylglucoside <-> D-glucose + methanol  (cytosol)
   Genes: D448_RS0105960 or D448_RS0110680 or D448_RS0100800 or D448_RS0102200 or WP_002335587.1 or WP_002336091.1

5. Maltose phosphorylase (MLTP4), EC 2.4.1.8
   Maltose + hydrogenphosphate <-> beta D-Glucose 1-phosphate + D-glucose  (cytosol)
   Genes: (D448_RS0110915 or D448_RS0101225) and (WP_002329613.1 or D448_RS0110915 or WP_016853322.1 or D448_RS0101225)

6. alpha,alpha-Trehalose:orthophosphate beta-D-glucosyltransferase (TREGLUDR2), EC 2.4.1.64
   hydrogenphosphate + Trehalose <-> beta D-Glucose 1-phosphate + D-glucose  (cytosol)
   Genes: (D448_RS0101225 or D448_RS0110915) and (D448_RS0110915 or WP_016853322.1 or D448_RS0101225 or WP_002329613.1)

7. Sucrose:sucrose 1F-beta-D-fructosyltransferase (S1FBFRCTSLT)
   2 Sucrose <-> 1F-beta-D-Fructosylsucrose + D-glucose  (cytosol)
   Genes: D448_RS0105665 or WP_002291453.1

8. Maltodextrin glucosidase (dextrin) (DEXTRINASE), EC 3.2.1.20
   Dextrin + 5 Water -> 6 D-glucose  (cytosol)
   Genes: WP_016853352.1 or WP_016853265.1 or WP_002290366.1 or D448_RS0100710

9. 3 phospho D glyceroyl phosphate alpha D glucose 1 phosphate 6 phosphotransferase (G16BPSi)
   3-Phospho-D-glyceroyl phosphate + D-Glucose 1-phosphate -> 3-Phospho-D-glycerate + Alpha-D-Glucose 1,6-bisphosphate  (cytosol)
   Genes: WP_002310395.1 or D448_RS0104625

10. Isomaltose 6-alpha-D-glucanohydrolase (ISOMALT), EC 3.2.1.10
   Water + Isomaltose, Brachiose -> 2 D-glucose  (cytosol)
   Genes: D448_RS0100710 or WP_016853352.1 or WP_016853265.1 or WP_002290366.1

11. maltose-6-phosphate hydrolase (MALT6PH), EC 3.2.1.122
   Water + Maltose 6-phosphate -> D-Glucose 6-phosphate + D-glucose  (cytosol)
   Genes: D448_RS0107660

12. Maltodextrin glucosidase (maltoheptaose) (MLTG5), EC 3.2.1.1
   Water + maltoheptaose -> D-glucose + Maltohexaose  (cytosol)
   Genes: WP_016853352.1 or WP_016853265.1 or WP_002290366.1 or D448_RS0100710

13. Maltodextrin glucosidase (maltohexaose) (MLTG4), EC 3.2.1.1
   Water + Maltohexaose -> D-glucose + maltopentaose  (cytosol)
   Genes: D448_RS0100710 or WP_002290366.1 or WP_016853352.1 or WP_016853265.1

14. Maltodextrin glucosidase (maltopentaose) (MLTG3), EC 3.2.1.1
   Water + maltopentaose -> D-glucose + Maltotetraose  (cytosol)
   Genes: WP_016853352.1 or WP_002290366.1 or WP_016853265.1 or D448_RS0100710

15. Maltodextrin glucosidase (maltotetraose) (MLTG2), EC 3.2.1.1
   Water + Maltotetraose -> D-glucose + maltotriose  (cytosol)
   Genes: WP_016853352.1 or WP_002290366.1 or WP_016853265.1 or D448_RS0100710

16. Maltodextrin Glucosidase (Maltotriose) (MLTG1), EC 3.2.1.20
   Water + maltotriose -> D-glucose + Maltose  (cytosol)
   Genes: D448_RS0100710 or WP_016853352.1 or WP_016853265.1 or WP_002290366.1

17. Alpha-Glucosidase (MALT), EC 3.2.1.20
   Water + Maltose -> 2 D-glucose  (cytosol)
   Genes: (WP_016853265.1 or WP_016853352.1 or WP_002290366.1 or D448_RS0100710) or D448_RS0106730 or (WP_025477966.1 or D448_RS0104890)

18. maltose O-acetyltransferase (MALTATr), EC 2.3.1.79
   Acetyl-CoA + Maltose <-> Acetyl-maltose + Coenzyme A  (cytosol)
   Genes: WP_002293450.1 or D448_RS0108500

19. trehalose-6-phosphate hydrolase (TRE6PH), EC 3.2.1.93
   Water + alpha,alpha-Trehalose 6-phosphate -> D-Glucose 6-phosphate + D-glucose  (cytosol)
   Genes: D448_RS0101420

Genes: WP_002335587.1, D448_RS0102200, WP_002336091.1, D448_RS0105960, D448_RS0110680, D448_RS0100800, WP_016853352.1, WP_016853265.1, WP_002290366.1, D448_RS0100710, WP_002310395.1, D448_RS0104625, WP_002293371.1, D448_RS0106730, WP_025477966.1, D448_RS0104890, D448_RS0107660, WP_002293450.1, D448_RS0108500, D448_RS0110915, D448_RS0101225, WP_002329613.1, WP_016853322.1, D448_RS0105665, WP_002291453.1, D448_RS0101420